One subsystem of AGORA2 Staphylococcus aureus subsp aureus CIG547, a genome-scale metabolic model of Staphylococcus aureus subsp aureus CIG547, version 2.01: 191 reactions and 154 genes (part 2 of 2).

- ATP [cytosol] + Glycyl-L-tyrosine [extracellular space] + H2O [cytosol] -> ADP [cytosol] + Glycyl-L-tyrosine [cytosol] + H+ [cytosol] + phosphate [cytosol]. Glycyl-L-tyrosine transport via ABC system, encoded by (DH50_RS12060 or DH50_RS12075) or (DH50_RS12085 or DH50_RS12050) or (DH50_RS12070 or DH50_RS12055) or DH50_RS05780 or (DH50_RS08285 or DH50_RS12065). MetaNetX MNXR29611.
- Glycine [extracellular space] + H+ [extracellular space] <-> Glycine [cytosol] + H+ [cytosol]. Glycine Reversible Transport via Proton Symport, encoded by 931442.3.2316_7.peg or 931442.3.275_7.peg. MetaNetX MNXR100368.
- H2O [extracellular space] <-> H2O [cytosol]. H2O Transport via Diffusion, no gene assigned. MetaNetX MNXR98641.
- Hydrogen sulfide [extracellular space] <-> Hydrogen sulfide [cytosol]. h2s transport (diffusion), no gene assigned. MetaNetX MNXR31666.
- ATP [cytosol] + H2O [cytosol] + Protoheme [extracellular space] -> ADP [cytosol] + H+ [cytosol] + Protoheme [cytosol] + phosphate [cytosol]. Heme transport via ABC system (EC 3.6.3.41), encoded by DH50_RS04370 and (DH50_RS12285 or DH50_RS07735 or DH50_RS04380) and DH50_RS04375. MetaNetX MNXR76153.
- ATP [cytosol] + H2O [cytosol] + Hg2+ [cytosol] -> ADP [cytosol] + H+ [cytosol] + Hg2+ [extracellular space] + phosphate [cytosol]. Mercury (Hg+2) ABC transporter, encoded by DH50_RS06205. MetaNetX MNXR2956.
- L-histidine [cytosol] <-> L-histidine [extracellular space]. Transport of L-Histidine by Y+ Transporter, encoded by 931442.3.149_16.peg.
- 4-Amino-5-hydroxymethyl-2-methylpyrimidine [extracellular space] + ATP [cytosol] + H2O [cytosol] -> 4-Amino-5-hydroxymethyl-2-methylpyrimidine [cytosol] + ADP [cytosol] + H+ [cytosol] + phosphate [cytosol]. Hydroxymethylpyrimidine transport via ABC, encoded by 931442.3.1680_29.peg.
- H+ [extracellular space] + L-isoleucine [extracellular space] <-> H+ [cytosol] + L-isoleucine [cytosol]. L-isoleucine reversible transport via proton symport, encoded by DH50_RS08075 or DH50_RS14110 or DH50_RS08645. MetaNetX MNXR3095.
- L-isoleucine [extracellular space] + Sodium [extracellular space] -> L-isoleucine [cytosol] + Sodium [cytosol]. Transport of L-Isoleucine  via Sodium Symport, encoded by 931442.3.788_27.peg or 931442.3.908_27.peg. MetaNetX MNXR100823.
- H+ [extracellular space] + Inosine [extracellular space] <-> H+ [cytosol] + Inosine [cytosol]. Inosine Transport in via Proton Symport, Reversible, encoded by DH50_RS10075. MetaNetX MNXR100850.
- Lactose [extracellular space] + Phosphoenolpyruvate [cytosol] -> Lactose 6-phosphate [cytosol] + Pyruvate [cytosol]. Lactose transport via PEP:Pyr PTS (EC 2.8.3.1), encoded by DH50_RS04460 or DH50_RS04465 or DH50_RS04460. MetaNetX MNXR3198.
- H+ [extracellular space] + L-leucine [extracellular space] <-> H+ [cytosol] + L-leucine [cytosol]. L-leucine reversible transport via proton symport, encoded by DH50_RS08645 or DH50_RS14110 or DH50_RS08075. MetaNetX MNXR3223.
- L-leucine [extracellular space] + Sodium [extracellular space] -> L-leucine [cytosol] + Sodium [cytosol]. Transport of L-Leucine via Sodium Symport, encoded by 931442.3.788_27.peg or 931442.3.908_27.peg. MetaNetX MNXR101056.
- H+ [extracellular space] + L-lysine [cytosol] -> H+ [cytosol] + L-lysine [extracellular space]. L-lysine transport out via proton antiport (cytoplasm to extracellular), encoded by DH50_RS11480.
- H+ [extracellular space] + L-lactate [extracellular space] <-> H+ [cytosol] + L-lactate [cytosol]. L-Lactate Reversible Transport via Proton Symport, encoded by DH50_RS07710 or DH50_RS05295. MetaNetX MNXR101277.
- L-malate [extracellular space] + Sodium [extracellular space] <-> L-malate [cytosol] + Sodium [cytosol]. na1[c]/malate symporter, encoded by DH50_RS06870. MetaNetX MNXR27594.
- H+ [extracellular space] + L-malate [extracellular space] <-> H+ [cytosol] + L-malate [cytosol]. L-malate reversible transport via proton symport, encoded by DH50_RS06870. MetaNetX MNXR3409.
- ATP [cytosol] + H2O [cytosol] + Maltohexaose [extracellular space] -> ADP [cytosol] + H+ [cytosol] + Maltohexaose [cytosol] + phosphate [cytosol]. maltohexaose transport via ABC system, encoded by DH50_RS08180 or DH50_RS08185 or DH50_RS08170 or DH50_RS08175. MetaNetX MNXR55687.
- ATP [cytosol] + H2O [cytosol] + maltotriose [extracellular space] -> ADP [cytosol] + H+ [cytosol] + maltotriose [cytosol] + phosphate [cytosol]. Maltotriose transport via ABC system (EC 3.6.3), encoded by DH50_RS08170 and DH50_RS08180 and DH50_RS08175 and DH50_RS08185. MetaNetX MNXR55689.
- ATP [cytosol] + H2O [cytosol] + Maltose [extracellular space] -> ADP [cytosol] + H+ [cytosol] + Maltose [cytosol] + phosphate [cytosol]. maltose transport via ABC system (EC 3.6.3.19), encoded by DH50_RS08170 or DH50_RS08170 or (DH50_RS08185 and DH50_RS08180 and DH50_RS08175). MetaNetX MNXR3403.
- Maltose [extracellular space] + Phosphoenolpyruvate [cytosol] -> Maltose 6-phosphate [cytosol] + Pyruvate [cytosol]. maltose transport via PEP:Pyr PTS, encoded by DH50_RS08310 and unknown gene and DH50_RS12510 and DH50_RS08310. MetaNetX MNXR3404.
- D-Mannose 6-phosphate [extracellular space] + 2 phosphate [cytosol] -> D-Mannose 6-phosphate [cytosol] + 2 phosphate [extracellular space]. Mannose-6-phosphate transport via phosphate antiport, encoded by DH50_RS08210. MetaNetX MNXR3419.
- ATP [cytosol] + H2O [cytosol] + D-Mannose [extracellular space] -> ADP [cytosol] + H+ [cytosol] + D-Mannose [cytosol] + phosphate [cytosol]. mannose transport via ABC transporter, no gene assigned.
- D-Mannose [extracellular space] + Phosphoenolpyruvate [cytosol] -> D-Mannose 6-phosphate [cytosol] + Pyruvate [cytosol]. D-mannose transport via PEP:Pyr PTS, encoded by unknown gene and DH50_RS12510 and DH50_RS06610 and DH50_RS06610 and DH50_RS06610. MetaNetX MNXR3429.
- ATP [cytosol] + H2O [cytosol] + L-methionyl-L-alanine [extracellular space] -> ADP [cytosol] + H+ [cytosol] + L-methionyl-L-alanine [cytosol] + phosphate [cytosol]. L-methionyl-L-alanine transport via ABC system, encoded by (DH50_RS12075 or DH50_RS12060) or (DH50_RS12050 or DH50_RS12085) or (DH50_RS12070 or DH50_RS12055) or DH50_RS05780 or (DH50_RS12065 or DH50_RS08285). MetaNetX MNXR79907.
- ATP [cytosol] + H2O [cytosol] + D-Methionine [extracellular space] -> ADP [cytosol] + H+ [cytosol] + D-Methionine [cytosol] + phosphate [cytosol]. D-methionine transport via ABC system, encoded by (DH50_RS09705 or DH50_RS11550) and unknown gene and (DH50_RS09700 or DH50_RS11545). MetaNetX MNXR3489.
- ATP [cytosol] + H2O [cytosol] + L-Methionine Sulfoxide [extracellular space] -> ADP [cytosol] + H+ [cytosol] + L-Methionine Sulfoxide [cytosol] + phosphate [cytosol]. L-methionine S-oxide transport via ABC system, encoded by unknown gene and (DH50_RS11545 or DH50_RS09700) and (DH50_RS09705 or DH50_RS11550). MetaNetX MNXR3496.
- ATP [cytosol] + H2O [cytosol] + L-methionine-R-sulfoxide [extracellular space] -> ADP [cytosol] + H+ [cytosol] + L-methionine-R-sulfoxide [cytosol] + phosphate [cytosol]. L-methionine R-oxide transport via ABC system, encoded by (DH50_RS11545 or DH50_RS09700) and unknown gene and (DH50_RS09705 or DH50_RS11550). MetaNetX MNXR27805.
- ATP [cytosol] + H2O [cytosol] + L-methionine [extracellular space] -> ADP [cytosol] + H+ [cytosol] + L-methionine [cytosol] + phosphate [cytosol]. L-methionine transport via ABC system, encoded by 931442.3.1125_23.peg or 931442.3.1127_25.peg or 931442.3.1487_23.peg or 931442.3.1488_24.peg or 931442.3.1489_25.peg or 931442.3.1637_23.peg or 931442.3.517_28.peg or 931442.3.518_27.peg or 931442.3.519_26.peg. MetaNetX MNXR3503.
- H+ [extracellular space] + L-methionine [extracellular space] <-> H+ [cytosol] + L-methionine [cytosol]. L-methionine reversible transport via proton symport, encoded by 931442.3.159.peg.
- Menaquinone 8 [cytosol] <-> Menaquinone 8 [extracellular space]. Menaquinone Secretion/ Uptake (Menaquinone 8), no gene assigned.
- D-Mannitol [extracellular space] + Phosphoenolpyruvate [cytosol] -> D-Mannitol 1-phosphate [cytosol] + Pyruvate [cytosol]. mannitol transport via PEP:Pyr PTS, encoded by DH50_RS17650 and DH50_RS17640 and unknown gene and DH50_RS17640 and DH50_RS12510. MetaNetX MNXR38088.
- ATP [cytosol] + H2O [cytosol] + Mn2+ [extracellular space] -> ADP [cytosol] + H+ [cytosol] + Mn2+ [cytosol] + phosphate [cytosol]. manganese transport via ABC system (EC 3.6.3.35), encoded by DH50_RS10650 and DH50_RS10645 and unknown gene and DH50_RS10655. MetaNetX MNXR19986.
- H+ [extracellular space] + Mn2+ [extracellular space] -> H+ [cytosol] + Mn2+ [cytosol]. manganese transport in via proton symport, encoded by DH50_RS12615. MetaNetX MNXR69476.
- Menaquinone 7 [cytosol] -> Menaquinone 7 [extracellular space]. Menaquinone 7 secretion, no gene assigned.
- H+ [cytosol] + Nicotinate [cytosol] <-> H+ [extracellular space] + Nicotinate [extracellular space]. Nicotinic acid transport by proton symport reversible, no gene assigned.
- H+ [extracellular space] + Sodium [cytosol] -> H+ [cytosol] + Sodium [extracellular space]. sodium transport out via proton antiport, encoded by (DH50_RS10640 or DH50_RS05645 or DH50_RS12150) or ((DH50_RS12150 or DH50_RS05645 or DH50_RS10640) and DH50_RS04975).
- H+ [cytosol] + Nicotinamide [cytosol] <-> H+ [extracellular space] + Nicotinamide [extracellular space]. Nicotinamide transport by proton symport reversible, no gene assigned. MetaNetX MNXR29121.
- Ammonium [extracellular space] <-> Ammonium [cytosol]. Transport of Ammonium ion (EC 3.2.1.18), no gene assigned. MetaNetX MNXR82602.
- ATP [cytosol] + H2O [cytosol] + nickel [extracellular space] -> ADP [cytosol] + H+ [cytosol] + nickel [cytosol] + phosphate [cytosol]. nickel transport via ABC system (EC 3.6.3.24), encoded by DH50_RS06885. MetaNetX MNXR19978.
- H+ [extracellular space] + Nitrate [extracellular space] -> H+ [cytosol] + Nitrate [cytosol]. nitrate transport in via proton symport, encoded by DH50_RS05400. MetaNetX MNXR3846.
- Nitrite [cytosol] + Nitrate [extracellular space] -> Nitrite [extracellular space] + Nitrate [cytosol]. nitrate transport in via nitrite antiport, encoded by 931442.3.224_9.peg.
- O2 [extracellular space] -> O2 [cytosol]. O2 transport in via diffusion, no gene assigned.
- ATP [cytosol] + H2O [cytosol] + Lead [cytosol] -> ADP [cytosol] + H+ [cytosol] + Lead [extracellular space] + phosphate [cytosol]. Lead (Pb+2) ABC transporter, encoded by DH50_RS06205. MetaNetX MNXR94339.
- Pimelate [extracellular space] <-> Pimelate [cytosol]. pimelate transport via diffusion, reversible, no gene assigned.
- ATP [cytosol] + H2O [cytosol] + phosphate [extracellular space] -> ADP [cytosol] + H+ [cytosol] + 2 phosphate [cytosol]. phosphate transport via ABC system (EC 3.6.3.27), encoded by DH50_RS14005 and DH50_RS14000 and DH50_RS14010 and DH50_RS14015. MetaNetX MNXR4293.
- H+ [extracellular space] + phosphate [extracellular space] -> H+ [cytosol] + phosphate [cytosol]. PIt6b irreversible, encoded by DH50_RS10805.
- 3 Sodium [extracellular space] + phosphate [extracellular space] -> 3 Sodium [cytosol] + phosphate [cytosol]. PIt7ir, encoded by DH50_RS07685.
- Sodium [extracellular space] + (R)-Pantothenate [extracellular space] -> Sodium [cytosol] + (R)-Pantothenate [cytosol]. Pantothenate sodium symporter, encoded by 931442.3.2524_1.peg. MetaNetX MNXR103054.
- H+ [cytosol] + Diphosphate [cytosol] -> H+ [extracellular space] + Diphosphate [extracellular space]. Diphosphate export via proton symport, encoded by DH50_RS10805. MetaNetX MNXR29077.
- L-proline [extracellular space] <-> L-proline [cytosol]. Transport of Proline via Pat4, encoded by DH50_RS10335. MetaNetX MNXR4457.
- H+ [extracellular space] + L-proline [extracellular space] -> H+ [cytosol] + L-proline [cytosol]. L proline transport in via proton symport, encoded by DH50_RS10335.
- Sodium [extracellular space] + L-proline [extracellular space] -> Sodium [cytosol] + L-proline [cytosol]. Na+/Proline-L Symporter, encoded by DH50_RS16765. MetaNetX MNXR103197.
- ATP [cytosol] + H2O [cytosol] + Putrescine [extracellular space] -> ADP [cytosol] + H+ [cytosol] + phosphate [cytosol] + Putrescine [cytosol]. Putrescine-ABC transport (EC 3.6.3.31), encoded by unknown gene and DH50_RS12595 and unknown gene and DH50_RS12585 and DH50_RS12590 and unknown gene and DH50_RS12600. MetaNetX MNXR29076.
- H+ [extracellular space] + Riboflavin [extracellular space] <-> H+ [cytosol] + Riboflavin [cytosol]. riboflavin transport in via proton symport reversible, encoded by DH50_RS14480. MetaNetX MNXR4624.
- Phosphoenolpyruvate [cytosol] + Salicin [extracellular space] -> Pyruvate [cytosol] + Salicin 6-phosphate [cytosol]. salicin transport via PEP:Pyr PTS, encoded by unknown gene and DH50_RS12510 and unknown genes. MetaNetX MNXR55898.
- Phosphoenolpyruvate [cytosol] + D-glucitol [extracellular space] -> Pyruvate [cytosol] + D-Sorbitol 6-phosphate [cytosol]. D sorbitol transport via PEPPyr PTS, encoded by DH50_RS12510 and unknown genes. MetaNetX MNXR4785.
- H+ [extracellular space] + L-serine [extracellular space] <-> H+ [cytosol] + L-serine [cytosol]. L-serine reversible transport via proton symport, encoded by DH50_RS15550 or DH50_RS05640. MetaNetX MNXR104352.
- ATP [cytosol] + H2O [cytosol] + Siroheme [extracellular space] -> ADP [cytosol] + H+ [cytosol] + phosphate [cytosol] + Siroheme [cytosol]. Siroheme transport via ABC system, no gene assigned.
- H+ [extracellular space] + sulfate [extracellular space] <-> H+ [cytosol] + sulfate [cytosol]. sulfate transport in via proton symport, no gene assigned. MetaNetX MNXR4870.
- ATP [cytosol] + H2O [cytosol] + Spermidine [extracellular space] -> ADP [cytosol] + H+ [cytosol] + phosphate [cytosol] + Spermidine [cytosol]. spermidine transport via ABC system (EC 3.6.3.31), encoded by DH50_RS12585 and unknown gene and DH50_RS12600 and DH50_RS12590 and DH50_RS12595 and unknown genes. MetaNetX MNXR29075.
- H+ [extracellular space] + Succinate [extracellular space] <-> H+ [cytosol] + Succinate [cytosol]. succinate transport via proton symport, no gene assigned. MetaNetX MNXR4949.
- Phosphoenolpyruvate [cytosol] + Sucrose [extracellular space] -> Pyruvate [cytosol] + Sucrose 6-phosphate [cytosol]. sucrose transport via PEP:Pyr PTS (EC 2.7.1.69), encoded by DH50_RS05355 and DH50_RS12510 and unknown gene and DH50_RS05355. MetaNetX MNXR4963.
- H+ [extracellular space] + Thymidine [extracellular space] <-> H+ [cytosol] + Thymidine [cytosol]. Thymidine Transport in via Proton Symport Reversible, encoded by DH50_RS10075. MetaNetX MNXR5042.
- Sodium [extracellular space] + Thymidine [extracellular space] -> Sodium [cytosol] + Thymidine [cytosol]. Thymidine Transport in via Sodium Symport, encoded by DH50_RS08680. MetaNetX MNXR104819.
- ATP [cytosol] + H2O [cytosol] + Thiamin [extracellular space] -> ADP [cytosol] + H+ [cytosol] + phosphate [cytosol] + Thiamin [cytosol]. thiamine transport via ABC system, no gene assigned. MetaNetX MNXR5051.
- Thiamin [extracellular space] <-> Thiamin [cytosol]. Thiamine Transprot (Passive - Red Blood Cell), no gene assigned. MetaNetX MNXR104831.
- H+ [extracellular space] + Trimethylamine N-oxide [extracellular space] <-> H+ [cytosol] + Trimethylamine N-oxide [cytosol]. Trimethylamine N-oxide transport via proton symport, reversible, no gene assigned.
- H+ [extracellular space] + trimethylamine [extracellular space] <-> H+ [cytosol] + trimethylamine [cytosol]. Trimethylamine transport via proton symport, reversible, no gene assigned.
- Phosphoenolpyruvate [cytosol] + Trehalose [extracellular space] -> Pyruvate [cytosol] + alpha,alpha-Trehalose 6-phosphate [cytosol]. trehalose transport via PEP:Pyr PTS (EC 2.7.1.69), encoded by DH50_RS09760 and DH50_RS09760 and unknown gene and DH50_RS12510. MetaNetX MNXR5126.
- H+ [extracellular space] + uracil [extracellular space] -> H+ [cytosol] + uracil [cytosol]. uracil transport in via proton symport, encoded by DH50_RS13080.
- Urea [extracellular space] <-> Urea [cytosol]. Urea Transport via Facilitate Diffusion, encoded by DH50_RS04910. MetaNetX MNXR105156.
- H+ [extracellular space] + Uridine [extracellular space] <-> H+ [cytosol] + Uridine [cytosol]. Uridine Transport in via Proton Symport Reversible, encoded by DH50_RS10075. MetaNetX MNXR5310.
- Sodium [extracellular space] + Uridine [extracellular space] -> Sodium [cytosol] + Uridine [cytosol]. Uridine Transport in via Sodium Symport, encoded by DH50_RS08680. MetaNetX MNXR105167.
- H+ [extracellular space] + L-valine [extracellular space] <-> H+ [cytosol] + L-valine [cytosol]. L-valine reversible transport via proton symport, encoded by DH50_RS08075 or DH50_RS08645 or DH50_RS14110. MetaNetX MNXR5323.
- Sodium [extracellular space] + L-valine [extracellular space] -> Sodium [cytosol] + L-valine [cytosol]. L-Valine Transport in via Sodium Symport, encoded by 931442.3.788_27.peg or 931442.3.908_27.peg. MetaNetX MNXR105189.
- H+ [extracellular space] + Xanthine [extracellular space] -> H+ [cytosol] + Xanthine [cytosol]. xanthine transport in via proton symport, encoded by 931442.3.1077.peg.
- ATP [cytosol] + H2O [cytosol] + Zinc [extracellular space] -> ADP [cytosol] + H+ [cytosol] + phosphate [cytosol] + Zinc [cytosol]. zinc transport via ABC system (EC 3.6.3.5), encoded by unknown gene and DH50_RS14830 and DH50_RS14835. MetaNetX MNXR5385.
- L-glutamate [extracellular space] + Sodium [extracellular space] -> L-glutamate [cytosol] + Sodium [cytosol]. Major Facilitator (Mfs) Tcdb:2.A.18.6.3, encoded by DH50_RS05185.
- formaldehyde [extracellular space] <-> formaldehyde [cytosol]. Free Diffusion, no gene assigned. MetaNetX MNXR99238.
- Chloride [extracellular space] <-> Chloride [cytosol]. Major Facilitator(MFS) TCDB:2.A.1.14.6, no gene assigned. MetaNetX MNXR1218.
- 7-Aminoclonazepam [extracellular space] <-> 7-Aminoclonazepam [cytosol]. 7-Aminoclonazepam transport, reversible, hypothetical reaction, no gene assigned.
- 7-Amino Nitrozepam [extracellular space] <-> 7-Amino Nitrozepam [cytosol]. 7-Amino Nitrozepam transport, reversible, hypothetical reaction, no gene assigned.
- Chloramphenicol [extracellular space] <-> Chloramphenicol [cytosol]. Chloramphenicol transport, reversible, hypothetical reaction, no gene assigned.
- Clonazepam [extracellular space] <-> Clonazepam [cytosol]. Clonazepam transport, reversible, hypothetical reaction, no gene assigned.
- Nitrosochloramphenicol [extracellular space] <-> Nitrosochloramphenicol [cytosol]. Nitrosochloramphenicol transport, reversible, hypothetical reaction, no gene assigned.
- Nitrazepam, Benzalin, Neozepam [extracellular space] <-> Nitrazepam, Benzalin, Neozepam [cytosol]. Nitrazepam transport, reversible, hypothetical reaction, no gene assigned.
- Adenosylcobalamin [extracellular space] + ATP [cytosol] + H2O [cytosol] -> Adenosylcobalamin [cytosol] + ADP [cytosol] + H+ [cytosol] + phosphate [cytosol]. Adenosylcobalamin transport via ABC system, encoded by 931442.3.12_55.peg or 931442.3.1286_55.peg. MetaNetX MNXR79875.
- Adenosylcobalamin [cytosol] -> Adenosylcobalamin [extracellular space]. Release of B12 by SIMPle Diffusion, no gene assigned.
- ATP [cytosol] + Cob(I)alamin [extracellular space] + H2O [cytosol] -> ADP [cytosol] + Cob(I)alamin [cytosol] + H+ [cytosol] + phosphate [cytosol]. Cob(1)alamin transport via ABC system (EC 3.6.3.33), no gene assigned. MetaNetX MNXR81871.
- Cob(I)alamin [cytosol] -> Cob(I)alamin [extracellular space]. Cobalamin secretion, no gene assigned.
- ATP [cytosol] + Cu2+ [extracellular space] + H2O [cytosol] -> ADP [cytosol] + Cu2+ [cytosol] + H+ [cytosol] + phosphate [cytosol]. Copper transport via ABC system (EC 3.6.3.4), encoded by DH50_RS06205. MetaNetX MNXR19990.
- ATP [cytosol] + Cu2+ [cytosol] + H2O [cytosol] -> ADP [cytosol] + Cu2+ [extracellular space] + H+ [cytosol] + phosphate [cytosol]. Copper export via ATPase (EC 3.6.3, 3.6.3.4), encoded by DH50_RS06205. MetaNetX MNXR19990.
- ATP [cytosol] + H2O [cytosol] + potassium [extracellular space] -> ADP [cytosol] + H+ [extracellular space] + potassium [cytosol] + phosphate [cytosol]. H+/K+ Gastric/Non-Gastric P-ATPase And ABC ATPase (EC 3.6.3.10, 3.6.3.12), encoded by (DH50_RS17260 or DH50_RS07540) or (DH50_RS17265 or DH50_RS07535) or (DH50_RS07545 or DH50_RS17255). MetaNetX MNXR100657.
- potassium [extracellular space] <-> potassium [cytosol]. potassium transport via uniport reversible (facilitated diffusion), no gene assigned. MetaNetX MNXR3189.
- H+ [extracellular space] + potassium [cytosol] -> H+ [cytosol] + potassium [extracellular space]. potassium proton antiporter irreversible, encoded by DH50_RS12530.
- potassium [cytosol] + Ammonium [extracellular space] -> potassium [extracellular space] + Ammonium [cytosol]. ammonium transport out via K+ antiport, encoded by DH50_RS17065. MetaNetX MNXR83450.
- ATP [cytosol] + H2O [cytosol] + magnesium [extracellular space] -> ADP [cytosol] + H+ [cytosol] + magnesium [cytosol] + phosphate [cytosol]. magnesium transport via ABC system (EC 3.6.3.2), no gene assigned. MetaNetX MNXR3513.
- magnesium [cytosol] <-> magnesium [extracellular space]. magnesium transport in/out via permease (no H+), encoded by DH50_RS05195 or DH50_RS05350. MetaNetX MNXR3516.
- ATP [cytosol] + H2O [cytosol] + D-ribose [cytosol] -> ADP [cytosol] + H+ [cytosol] + phosphate [cytosol] + D-ribose [extracellular space]. D-ribose transport out via ABC system, encoded by unknown gene and DH50_RS08445 and unknown genes. MetaNetX MNXR69860.
- ATP [cytosol] + H2O [cytosol] + D-ribose [extracellular space] -> ADP [cytosol] + H+ [cytosol] + phosphate [cytosol] + D-ribose [cytosol]. D-ribose transport via ABC system (EC 3.6.3.17), encoded by unknown genes and DH50_RS08445) or DH50_RS08450. MetaNetX MNXR69860.

Subsystem: Transport, extracellular